A KEGG organism pathway
Organism: Azorhizobium caulinodans (Prokaryotes > Bacteria > Alphaproteobacteria > Azorhizobium) (part 2 of 3)
Derived from the reference map by orthology, which does not show that the pathway is active here.

Further reactions
  2-Hydroxy-5-methyl-cis,cis-muconate <=> 2-Oxo-5-methyl-cis-muconate (R05389, EC 5.3.2.6). Catalysed by 4-oxalocrotonate tautomerase: AZC_0452.
  Oxaloacetate + Acetyl-CoA <=> Citrate. Citrate + CoA <=> Acetyl-CoA + H2O + Oxaloacetate (R00351, EC 2.3.3.1). Catalysed by citrate synthase: gltA (AZC_1710).
  Isocitrate <=> Oxalosuccinate. Isocitrate + NADP+ <=> Oxalosuccinate + NADPH + H+ (R01899, EC 1.1.1.42). Catalysed by isocitrate dehydrogenase: AZC_1865.
  Oxalosuccinate <=> 2-Oxoglutarate. Oxalosuccinate <=> 2-Oxoglutarate + CO2 (R00268, EC 1.1.1.42). Catalysed by isocitrate dehydrogenase: AZC_1865.
  2-Oxoglutarate <=> L-Glutamate. L-Glutamate + NADP+ + H2O <=> 2-Oxoglutarate + Ammonia + NADPH + H+ (R00248, EC 1.4.1.13). Catalysed by glutamate synthase (NADPH) large chain: AZC_0460; glutamate synthase (NADPH) small chain: AZC_0461.
  5-Aminopentanoate <=> 5-Oxopentanoate. 5-Aminopentanoate + 2-Oxoglutarate <=> 5-Oxopentanoate + L-Glutamate (R02274, EC 2.6.1.48). Catalysed by 4-aminobutyrate aminotransferase / (S)-3-amino-2-methylpropionate transaminase / 5-aminovalerate transaminase: AZC_1645, AZC_3990.
  5-Oxopentanoate <=> Glutarate. 5-Oxopentanoate + NAD+ + H2O <=> Glutarate + NADH + H+ (R02401, EC 1.2.1.20). Catalysed by succinate-semialdehyde dehydrogenase / glutarate-semialdehyde dehydrogenase: AZC_0321, AZC_0765, AZC_2035, AZC_3948.
  Glutarate <=> Glutaryl-CoA. Glutarate + Succinyl-CoA <=> Glutaryl-CoA + Succinate (R13035, EC 2.8.3.-). Catalysed by glutaryl-CoA transferase: AZC_2799.
  Glutaryl-CoA <=> Crotonoyl-CoA. Glutaryl-CoA + Electron-transferring flavoprotein <=> Crotonoyl-CoA + Reduced electron-transferring flavoprotein + CO2 (R02488, EC 1.3.8.6). Catalysed by glutaryl-CoA dehydrogenase: AZC_3558.
  L-Lysine <=> D-Lysine (R00460, EC 5.1.1.10). Catalysed by amino-acid racemase: AZC_0103.
  D-Lysine <=> 6-Amino-2-oxohexanoate (R13034). Catalysed by D-lysine oxidase: AZC_2023.
  L-2-Aminoadipate 6-semialdehyde <=> L-2-Aminoadipate (R13037). Catalysed by L-aminoadipate-semialdehyde dehydrogenase: AZC_4177.
  trans-3-Hydroxycinnamate <=> trans-2,3-Dihydroxycinnamate. trans-3-Hydroxycinnamate + Oxygen + NADH + H+ <=> trans-2,3-Dihydroxycinnamate + H2O + NAD+ (R06787, EC 1.14.13.127). Catalysed by 3-(3-hydroxy-phenyl)propionate hydroxylase: AZC_2882.
  2-(1,2-Epoxy-1,2-dihydrophenyl)acetyl-CoA <=> 2-Oxepin-2(3H)-ylideneacetyl-CoA (R09837, EC 5.3.3.18). Catalysed by 2-(1,2-epoxy-1,2-dihydrophenyl)acetyl-CoA isomerase: AZC_0932.
  3-Oxo-5,6-dehydrosuberyl-CoA <=> 5-Carboxy-2-pentenoyl-CoA. 3-Oxo-5,6-dehydrosuberyl-CoA + CoA <=> 5-Carboxy-2-pentenoyl-CoA + Acetyl-CoA (R09839, EC 2.3.1.223). Catalysed by 2-(1,2-epoxy-1,2-dihydrophenyl)acetyl-CoA isomerase: AZC_0932.
  5-Carboxy-2-pentenoyl-CoA <=> (3S)-3-Hydroxyadipyl-CoA. 5-Carboxy-2-pentenoyl-CoA + H2O <=> (3S)-3-Hydroxyadipyl-CoA (R06942, EC 4.2.1.17). Catalysed by enoyl-CoA hydratase: AZC_0802.
  (3S)-3-Hydroxyadipyl-CoA <=> 3-Oxoadipyl-CoA. (3S)-3-Hydroxyadipyl-CoA + NAD+ <=> 3-Oxoadipyl-CoA + NADH + H+ (R06941, EC 1.1.1.157). Catalysed by 3-hydroxybutyryl-CoA dehydrogenase: AZC_3212, AZC_4664.
  3-Oxoadipyl-CoA <=> Succinyl-CoA. Succinyl-CoA + Acetyl-CoA <=> CoA + 3-Oxoadipyl-CoA (R00829, EC 2.3.1.16, 2.3.1.174). Catalysed by acetyl-CoA acyltransferase: AZC_2972; 3-oxoadipyl-CoA thiolase: AZC_0996.
  Acetate <=> Acetyl-CoA. ATP + Acetate + CoA <=> AMP + Diphosphate + Acetyl-CoA (R00235, EC 6.2.1.1). Catalysed by acetyl-CoA synthetase: AZC_0301, AZC_0549, AZC_1809.
  Formate + Tetrahydrofolate <=> 10-Formyltetrahydrofolate. Tetrahydrofolate + Formate + ATP <=> ADP + Orthophosphate + 10-Formyltetrahydrofolate (R00943, EC 6.3.4.3). Catalysed by formate--tetrahydrofolate ligase: AZC_0897.
  10-Formyltetrahydrofolate <=> 5,10-Methenyltetrahydrofolate. 5,10-Methenyltetrahydrofolate + H2O <=> 10-Formyltetrahydrofolate + H+ (R01655, EC 3.5.4.9). Catalysed by methylenetetrahydrofolate dehydrogenase (NADP+) / methenyltetrahydrofolate cyclohydrolase: AZC_2306.
  5,10-Methenyltetrahydrofolate <=> 5,10-Methylenetetrahydrofolate. 5,10-Methylenetetrahydrofolate + NADP+ <=> 5,10-Methenyltetrahydrofolate + NADPH (R01220, EC 1.5.1.5). Catalysed by methylenetetrahydrofolate dehydrogenase (NADP+) / methenyltetrahydrofolate cyclohydrolase: AZC_2306.
  5,10-Methylenetetrahydrofolate <=> 5-Methyltetrahydrofolate. 5-Methyltetrahydrofolate + NAD+ <=> 5,10-Methylenetetrahydrofolate + NADH + H+ (R07168, EC 1.5.1.54). Catalysed by methylenetetrahydrofolate reductase (NADH): AZC_4340.
  (2R)-3-Sulfolactate <=> 3-Sulfopyruvate. (2R)-3-Sulfolactate + NAD+ <=> 3-Sulfopyruvate + NADH + H+ (R07136, EC 1.1.1.37). Catalysed by malate dehydrogenase: AZC_4016, AZC_4186.
  L-Aspartate <=> 4-Phospho-L-aspartate. ATP + L-Aspartate <=> ADP + 4-Phospho-L-aspartate (R00480, EC 2.7.2.4). Catalysed by aspartate kinase: AZC_4490.
  4-Phospho-L-aspartate <=> L-Aspartate 4-semialdehyde. L-Aspartate 4-semialdehyde + Orthophosphate + NADP+ <=> 4-Phospho-L-aspartate + NADPH + H+ (R02291, EC 1.2.1.11). Catalysed by aspartate-semialdehyde dehydrogenase: AZC_3731.
  3-Oxopropanoate <=> Acetyl-CoA. 3-Oxopropanoate + CoA + NAD+ <=> Acetyl-CoA + CO2 + NADH + H+ (R00705, EC 1.2.1.18, 1.2.1.27). Catalysed by malonate-semialdehyde dehydrogenase (acetylating) / methylmalonate-semialdehyde dehydrogenase: AZC_0575, AZC_4119.
  3-Oxopropanoate <=> Acetyl-CoA. 3-Oxopropanoate + CoA + NADP+ <=> Acetyl-CoA + CO2 + NADPH + H+ (R00706, EC 1.2.1.18). Catalysed by malonate-semialdehyde dehydrogenase (acetylating) / methylmalonate-semialdehyde dehydrogenase: AZC_0575, AZC_4119.
  Glycerone <=> Glycerone phosphate. ATP + Glycerone <=> ADP + Glycerone phosphate (R01011, EC 2.7.1.29). Catalysed by triose/dihydroxyacetone kinase / FAD-AMP lyase (cyclizing): AZC_4706.
  Oxaloacetate <=> Phosphoenolpyruvate. ATP + Oxaloacetate <=> ADP + Phosphoenolpyruvate + CO2 (R00341, EC 4.1.1.49). Catalysed by phosphoenolpyruvate carboxykinase (ATP): AZC_4063.
  Nitrate <=> Nitrite. Nitrate + Hydroquinone <=> Nitrite + Quinone + H2O (R09497, EC 1.7.5.1). Catalysed by nitrate reductase / nitrite oxidoreductase, alpha subunit: AZC_1425; nitrate reductase / nitrite oxidoreductase, beta subunit: AZC_1426; nitrate reductase gamma subunit: AZC_1428.
  Thiosulfate <=> Tetrathionate. 2 Thiosulfate + 2 Ferricytochrome c <=> Tetrathionate + 2 Ferrocytochrome c (R00029, EC 1.8.2.2). Catalysed by thiosulfate dehydrogenase: AZC_4146.
  Thiosulfate <=> Sulfate. Thiosulfate + 5 H2O + 8 Ferricytochrome c <=> 2 Sulfate + 8 Ferrocytochrome c + 10 H+ (R10151). Catalysed by sulfane dehydrogenase subunit SoxC: AZC_3167; S-disulfanyl-L-cysteine oxidoreductase SoxD: AZC_3166.
  Acetaldehyde <=> Acetate. Acetaldehyde + NAD+ + H2O <=> Acetate + NADH + H+ (R00710, EC 1.2.1.3). Catalysed by aldehyde dehydrogenase (NAD+): AZC_1789, AZC_2036, AZC_2904.
  Acetaldehyde <=> Acetate. Acetaldehyde + NADP+ + H2O <=> Acetate + NADPH + H+ (R00711, EC 1.2.1.-). Catalysed by aldehyde dehydrogenase: AZC_1917.
  Acetylene <=> Ethylene. Acetylene + Reduced ferredoxin + 2 H+ + ATP + H2O <=> Ethylene + Oxidized ferredoxin + ADP + Orthophosphate (R05496, EC 1.18.6.1). Catalysed by nitrogenase molybdenum-iron protein alpha chain: nifD (AZC_1040); nitrogenase iron protein NifH: nifH2 (AZC_1041), nifH1 (AZC_3443); nitrogenase molybdenum-iron protein beta chain: nifK (AZC_1039).
  Glycolate <=> Glyoxylate. Glycolate + NADP+ <=> Glyoxylate + NADPH + H+ (R00465, EC 1.1.1.79). Catalysed by glyoxylate/hydroxypyruvate reductase: AZC_2038, AZC_3359, AZC_3465.
  Glycolate <=> Glyoxylate. Glycolate + Oxygen <=> Glyoxylate + Hydrogen peroxide (R00475, EC 1.1.3.15). Catalysed by glycolate dehydrogenase FAD-linked subunit: glcD (AZC_0083); glycolate dehydrogenase FAD-binding subunit: glcE (AZC_0082); glycolate dehydrogenase iron-sulfur subunit: AZC_0080.
  Glycolate <=> Glyoxylate. Glycolate + Acceptor <=> Glyoxylate + Reduced acceptor (R00476, EC 1.1.99.14). Catalysed by glycolate dehydrogenase FAD-linked subunit: glcD; glycolate dehydrogenase FAD-binding subunit: glcE; glycolate dehydrogenase iron-sulfur subunit: AZC_0080.
  Glycolate <=> Glyoxylate. Glycolate + NAD+ <=> Glyoxylate + NADH + H+ (R00717, EC 1.1.1.26). Catalysed by glyoxylate reductase: AZC_0236.
  Succinate <=> Succinyl-CoA. Succinyl-CoA + Acetate <=> Acetyl-CoA + Succinate (R10343, EC 2.8.3.18). Catalysed by succinyl-CoA:acetate CoA-transferase: AZC_3728.
  (S)-Malate <=> Glyoxylate. (S)-Malate + CoA <=> Acetyl-CoA + H2O + Glyoxylate (R00472, EC 2.3.3.9). Catalysed by malate synthase: AZC_0078.
  Pyruvate <=> Phosphoenolpyruvate. ATP + Pyruvate <=> ADP + Phosphoenolpyruvate (R00200, EC 2.7.1.40). Catalysed by pyruvate kinase: AZC_1405, AZC_3491.
  Pyruvate <=> Acetyl-CoA. Pyruvate + CoA + NAD+ <=> Acetyl-CoA + CO2 + NADH + H+ (R00209, EC 1.2.1.104). Catalysed by pyruvate dehydrogenase E1 component subunit alpha: pdhA (AZC_1741); pyruvate dehydrogenase E1 component subunit beta: pdhB (AZC_1743); pyruvate dehydrogenase E1 component: AZC_0327; dihydrolipoyl dehydrogenase: lpdA (AZC_1746), AZC_4009; pyruvate dehydrogenase E2 component (dihydrolipoyllysine-residue acetyltransferase): pdhC (AZC_1744), AZC_1907.
  Pyruvate + Succinate semialdehyde <=> 2,4-Dihydroxyhept-2-enedioate. Succinate semialdehyde + Pyruvate <=> 2,4-Dihydroxyhept-2-enedioate (R01647, EC 4.1.2.52). Catalysed by 4-hydroxy-2-oxoheptanedioate aldolase: AZC_0555.
  Succinate semialdehyde <=> Succinate. Succinate semialdehyde + NAD+ + H2O <=> Succinate + NADH + H+ (R00713, EC 1.2.1.16). Catalysed by succinate-semialdehyde dehydrogenase / glutarate-semialdehyde dehydrogenase: AZC_0321, AZC_0765, AZC_2035, AZC_3948.
  Succinate semialdehyde <=> Succinate. Succinate semialdehyde + NADP+ + H2O <=> Succinate + NADPH + H+ (R00714, EC 1.2.1.16, 1.2.1.79). Catalysed by succinate-semialdehyde dehydrogenase / glutarate-semialdehyde dehydrogenase: AZC_0321, AZC_0765, AZC_2035, AZC_3948.
  (S)-3-Hydroxybutanoyl-CoA <=> Acetoacetyl-CoA. (S)-3-Hydroxybutanoyl-CoA + NADP+ <=> Acetoacetyl-CoA + NADPH + H+ (R01976, EC 1.1.1.157). Catalysed by 3-hydroxybutyryl-CoA dehydrogenase: AZC_3212, AZC_4664.
  3-Methyl-cis,cis-hexadienedioate <=> 3-Methylmuconolactone (R09229, EC 5.5.1.1). Catalysed by muconate cycloisomerase: AZC_0819.
  L-Glutamate <=> L-Glutamine. 2 L-Glutamate + NADP+ <=> L-Glutamine + 2-Oxoglutarate + NADPH + H+ (R00114, EC 1.4.1.13). Catalysed by glutamate synthase (NADPH) large chain: AZC_0460; glutamate synthase (NADPH) small chain: AZC_0461.
  L-Glutamate <=> 2-Oxoglutarate. L-Glutamate + NAD+ + H2O <=> 2-Oxoglutarate + Ammonia + NADH + H+ (R00243, EC 1.4.1.2). Catalysed by glutamate dehydrogenase: AZC_4508.
  2-Oxoglutarate <=> Succinyl-CoA. 2-Oxoglutarate + CoA + NAD+ <=> Succinyl-CoA + CO2 + NADH + H+ (R08549, EC 1.2.1.105). Catalysed by 2-oxoglutarate dehydrogenase E1 component: AZC_4013; dihydrolipoyl dehydrogenase: lpdA, AZC_4009; 2-oxoglutarate dehydrogenase E2 component (dihydrolipoamide succinyltransferase): AZC_4011.
  4-Aminobutanoate <=> Succinate semialdehyde. 4-Aminobutanoate + 2-Oxoglutarate <=> Succinate semialdehyde + L-Glutamate (R01648, EC 2.6.1.19). Catalysed by 4-aminobutyrate aminotransferase / (S)-3-amino-2-methylpropionate transaminase / 5-aminovalerate transaminase: AZC_1645, AZC_3990.
  L-Glutamate <=> L-Glutamyl-tRNA(Glu). tRNA(Glu) + L-Glutamate + ATP <=> L-Glutamyl-tRNA(Glu) + Diphosphate + AMP (R05578, EC 6.1.1.17). Catalysed by glutamyl-tRNA synthetase: AZC_2199.
  5-Aminolevulinate <=> Porphobilinogen. 2 5-Aminolevulinate <=> Porphobilinogen + 2 H2O (R00036, EC 4.2.1.24). Catalysed by porphobilinogen synthase: AZC_1543.
  Porphobilinogen <=> Hydroxymethylbilane. 4 Porphobilinogen + H2O <=> Hydroxymethylbilane + 4 Ammonia (R00084, EC 2.5.1.61). Catalysed by hydroxymethylbilane synthase: AZC_0261.
  Hydroxymethylbilane <=> Uroporphyrinogen III. Hydroxymethylbilane <=> Uroporphyrinogen III + H2O (R03165, EC 4.2.1.75). Catalysed by uroporphyrinogen-III synthase: AZC_0260.
  Uroporphyrinogen III <=> Precorrin 2. 2 S-Adenosyl-L-methionine + Uroporphyrinogen III <=> 2 S-Adenosyl-L-homocysteine + Precorrin 2 (R03194, EC 2.1.1.107). Catalysed by uroporphyrin-III C-methyltransferase / precorrin-2 dehydrogenase / sirohydrochlorin ferrochelatase: AZC_0234.
  Precorrin 2 <=> Sirohydrochlorin. Precorrin 2 + NAD+ <=> Sirohydrochlorin + NADH + H+ (R03947, EC 1.3.1.76). Catalysed by uroporphyrin-III C-methyltransferase / precorrin-2 dehydrogenase / sirohydrochlorin ferrochelatase: AZC_0234.
  3-Phospho-D-glycerate <=> 3-Phosphonooxypyruvate. 3-Phospho-D-glycerate + NAD+ <=> 3-Phosphonooxypyruvate + NADH + H+ (R01513, EC 1.1.1.95). Catalysed by D-3-phosphoglycerate dehydrogenase / 2-oxoglutarate reductase: AZC_0179, AZC_0758, AZC_0985, AZC_3025.
  D-Ribose 5-phosphate <=> 5-Phospho-alpha-D-ribose 1-diphosphate. ATP + D-Ribose 5-phosphate <=> AMP + 5-Phospho-alpha-D-ribose 1-diphosphate (R01049, EC 2.7.6.1). Catalysed by ribose-phosphate pyrophosphokinase: AZC_3998.
  L-Lysine <=> N6-Hydroxy-L-lysine. L-Lysine + Oxygen + NADPH + H+ <=> N6-Hydroxy-L-lysine + NADP+ + H2O (R00448, EC 1.14.13.59). Catalysed by lysine N6-hydroxylase: AZC_3247.
  N6-Hydroxy-L-lysine <=> N6-Acetyl-N6-hydroxy-L-lysine. Acetyl-CoA + N6-Hydroxy-L-lysine <=> CoA + N6-Acetyl-N6-hydroxy-L-lysine (R03168, EC 2.3.1.102). Catalysed by acetyl CoA:N6-hydroxylysine acetyl transferase: AZC_3245.
  D-Lysine <=> 6-Amino-2-oxohexanoate. D-Lysine + 2-Oxo acid <=> 6-Amino-2-oxohexanoate + D-Amino acid (R02851, EC 2.6.1.21). Catalysed by D-alanine transaminase: AZC_1963.
  L-Serine <=> O-Acetyl-L-serine. L-Serine + Acetyl-CoA <=> O-Acetyl-L-serine + CoA (R00586, EC 2.3.1.30). Catalysed by serine O-acetyltransferase: AZC_3388, AZC_3460.
  Hydrogen sulfide + O-Acetyl-L-serine <=> Acetate + L-Cysteine. O-Acetyl-L-serine + Hydrogen sulfide <=> L-Cysteine + Acetate (R00897, EC 2.5.1.47). Catalysed by cysteine synthase: AZC_0027, AZC_0709, AZC_2825.
  L-Serine <=> 5,10-Methylenetetrahydromethanopterin. L-Serine + 5,6,7,8-Tetrahydromethanopterin <=> 5,10-Methylenetetrahydromethanopterin + Glycine + H2O (R09099, EC 2.1.2.1). Catalysed by glycine hydroxymethyltransferase: AZC_1261, AZC_3051.
  2-Phospho-D-glycerate <=> 3-Phospho-D-glycerate (R01518, EC 5.4.2.11). Catalysed by 2,3-bisphosphoglycerate-dependent phosphoglycerate mutase: AZC_0156.
  alpha-D-Glucose 6-phosphate <=> beta-D-Fructose 6-phosphate (R02740, EC 5.3.1.9). Catalysed by glucose-6-phosphate isomerase: AZC_3631.
  Benzene-1,2,4-triol <=> 2-Maleylacetate. Benzene-1,2,4-triol + Oxygen <=> 2-Maleylacetate (R03891, EC 1.13.11.37). Catalysed by hydroxyquinol 1,2-dioxygenase: AZC_1414.
  Benzene-1,2,4-triol <=> 3-Hydroxy-cis,cis-muconate. Benzene-1,2,4-triol + Oxygen <=> 3-Hydroxy-cis,cis-muconate (R04061, EC 1.13.11.37). Catalysed by hydroxyquinol 1,2-dioxygenase: AZC_1414.
  3-Fumarylpyruvate <=> Fumarate + Pyruvate. 3-Fumarylpyruvate + H2O <=> Fumarate + Pyruvate (R01085, EC 3.7.1.20). Catalysed by fumarylpyruvate hydrolase: AZC_0673.
  3,4-Dihydroxybenzoate <=> 3-Carboxy-cis,cis-muconate. 3,4-Dihydroxybenzoate + Oxygen <=> 3-Carboxy-cis,cis-muconate (R01631, EC 1.13.11.3). Catalysed by protocatechuate 3,4-dioxygenase, alpha subunit: AZC_1442; protocatechuate 3,4-dioxygenase, beta subunit: AZC_1443.
  Formate <=> CO2. Formate + NAD+ <=> H+ + CO2 + NADH (R00519, EC 1.17.1.9). Catalysed by formate dehydrogenase major subunit: AZC_1159, AZC_1160, AZC_3454; formate dehydrogenase iron-sulfur subunit: AZC_1158, AZC_3453; formate dehydrogenase subunit delta: AZC_3456; formate dehydrogenase subunit gamma: AZC_1157, AZC_3452.
  4-Hydroxybenzoate <=> 3,4-Dihydroxybenzoate. 4-Hydroxybenzoate + Oxygen + NADPH + H+ <=> 3,4-Dihydroxybenzoate + NADP+ + H2O (R01298, EC 1.14.13.2). Catalysed by p-hydroxybenzoate 3-monooxygenase: AZC_1446.
  4-Hydroxybenzoate <=> 4-Hydroxybenzoyl-CoA. 4-Hydroxybenzoyl-CoA + H2O <=> 4-Hydroxybenzoate + CoA (R01301, EC 3.1.2.23). Catalysed by 4-hydroxybenzoyl-CoA thioesterase: AZC_3186.
  2,3-Dihydroxytoluene <=> 2-Hydroxy-6-keto-2,4-heptadienoate. 2,3-Dihydroxytoluene + Oxygen <=> 2-Hydroxy-6-keto-2,4-heptadienoate (R04089, EC 1.13.11.2). Catalysed by catechol 2,3-dioxygenase: AZC_1880; catechol 2,3-dioxygenase: AZC_2053.
  6-Hydroxynicotinate <=> 6-Oxo-1,4,5,6-tetrahydronicotinate. 6-Hydroxynicotinate + Reduced ferredoxin <=> 6-Oxo-1,4,5,6-tetrahydronicotinate + Oxidized ferredoxin (R03164, EC 1.3.7.1). Catalysed by 6-hydroxynicotinate reductase: AZC_2798.
  6-Oxo-1,4,5,6-tetrahydronicotinate <=> 2-Formylglutarate. 6-Oxo-1,4,5,6-tetrahydronicotinate + 2 H2O <=> 2-Formylglutarate + Ammonia (R07984, EC 3.5.2.18). Catalysed by enamidase: AZC_2804.
  S-(Hydroxymethyl)glutathione <=> S-Formylglutathione. S-(Hydroxymethyl)glutathione + NAD+ <=> S-Formylglutathione + NADH + H+ (R06983, EC 1.1.1.284). Catalysed by S-(hydroxymethyl)glutathione dehydrogenase / alcohol dehydrogenase: AZC_0105.
  S-Formylglutathione <=> Formate. S-Formylglutathione + H2O <=> Formate + Glutathione (R00527, EC 3.1.2.12). Catalysed by S-formylglutathione hydrolase: AZC_0104.
  Formaldehyde <=> 5,10-Methylenetetrahydromethanopterin. 5,6,7,8-Tetrahydromethanopterin + Formaldehyde <=> 5,10-Methylenetetrahydromethanopterin + H2O (R08058, EC 4.2.1.147). Catalysed by 5,6,7,8-tetrahydromethanopterin hydro-lyase: AZC_0890.
  Methylamine <=> N-Methyl-L-glutamate. Methylamine + L-Glutamate <=> Ammonia + N-Methyl-L-glutamate (R01586, EC 2.1.1.21). Catalysed by methylamine---glutamate N-methyltransferase subunit A: AZC_1502; methylamine---glutamate N-methyltransferase subunit B: AZC_1501; methylamine---glutamate N-methyltransferase subunit C: AZC_1500.
  N-Methyl-L-glutamate <=> Formaldehyde. N-Methyl-L-glutamate + Acceptor + H2O <=> L-Glutamate + Formaldehyde + Reduced acceptor (R00609, EC 1.5.99.5). Catalysed by methylglutamate dehydrogenase subunit A: AZC_1496; methylglutamate dehydrogenase subunit B: AZC_1495; methylglutamate dehydrogenase subunit C: AZC_1494; methylglutamate dehydrogenase subunit D: AZC_1493.
  D-Gluconic acid <=> 2-Keto-D-gluconic acid. D-Gluconic acid + FAD <=> 2-Keto-D-gluconic acid + FADH2 (R01741, EC 1.1.99.3). Catalysed by gluconate 2-dehydrogenase alpha chain: AZC_2719; gluconate 2-dehydrogenase gamma chain: AZC_2718.
  2-Dehydro-3-deoxy-D-gluconate <=> (4S)-4,6-Dihydroxy-2,5-dioxohexanoate. 2-Dehydro-3-deoxy-D-gluconate + NAD+ <=> (4S)-4,6-Dihydroxy-2,5-dioxohexanoate + NADH + H+ (R01542, EC 1.1.1.127). Catalysed by 2-dehydro-3-deoxy-D-gluconate 5-dehydrogenase: AZC_3334.
  L-Aspartate 4-semialdehyde <=> (2S,4S)-4-Hydroxy-2,3,4,5-tetrahydrodipicolinate. L-Aspartate 4-semialdehyde + Pyruvate <=> (2S,4S)-4-Hydroxy-2,3,4,5-tetrahydrodipicolinate + H2O (R10147, EC 4.3.3.7). Catalysed by 4-hydroxy-tetrahydrodipicolinate synthase: AZC_0177, AZC_0731, AZC_1243, AZC_2478, AZC_2649, AZC_2685, AZC_2692, AZC_2857.
  Pimeloyl-CoA <=> 6-Carboxyhex-2-enoyl-CoA. Pimeloyl-CoA + NAD+ <=> 6-Carboxyhex-2-enoyl-CoA + NADH + H+ (R05311, EC 1.3.1.62). Catalysed by pimeloyl-CoA dehydrogenase large subunit: AZC_2876; pimeloyl-CoA dehydrogenase small subunit: AZC_2877.
  3-Hydroxypimeloyl-CoA <=> 3-Oxopimeloyl-CoA. 3-Hydroxypimeloyl-CoA + NAD+ <=> 3-Oxopimeloyl-CoA + NADH + H+ (R05305, EC 1.1.1.35). Catalysed by 3-hydroxyacyl-CoA dehydrogenase: AZC_2873, AZC_2973.
  3-Oxopimeloyl-CoA <=> Glutaryl-CoA. 3-Oxopimeloyl-CoA + CoA <=> Glutaryl-CoA + Acetyl-CoA (R05586, EC 2.3.1.16). Catalysed by acetyl-CoA acyltransferase: AZC_2972.
  Xanthine <=> Urate. Xanthine + NAD+ + H2O <=> Urate + NADH + H+ (R02103, EC 1.17.1.4). Catalysed by xanthine dehydrogenase YagR molybdenum-binding subunit: AZC_1400; xanthine dehydrogenase YagS FAD-binding subunit: AZC_1401; xanthine dehydrogenase YagT iron-sulfur-binding subunit: AZC_1402.
  5-Hydroxyisourate <=> 5-Hydroxy-2-oxo-4-ureido-2,5-dihydro-1H-imidazole-5-carboxylate. 5-Hydroxyisourate + H2O <=> 5-Hydroxy-2-oxo-4-ureido-2,5-dihydro-1H-imidazole-5-carboxylate (R06601, EC 3.5.2.17). Catalysed by 5-hydroxyisourate hydrolase: AZC_0789, AZC_1968.
  (S)-Allantoin <=> Allantoate. (S)-Allantoin + H2O <=> Allantoate (R02425, EC 3.5.2.5). Catalysed by allantoinase: AZC_0788.
  Urea <=> HCO3- + Ammonia. Urea + 2 H2O <=> HCO3- + 2 Ammonia (R13420, EC 3.5.1.5). Catalysed by urease subunit alpha: AZC_1766; urease subunit gamma/beta: AZC_1764.
  Ammonia <=> L-Glutamine. ATP + L-Glutamate + Ammonia <=> ADP + Orthophosphate + L-Glutamine (R00253, EC 6.3.1.2). Catalysed by glutamine synthetase: glnA (AZC_1601), AZC_3648, AZC_4442.
  Allantoate <=> (S)-Ureidoglycine. Allantoate + H2O <=> (S)-Ureidoglycine + Ammonia + CO2 (R02423, EC 3.5.3.9). Catalysed by allantoate deiminase: AZC_0787.
  Urate <=> 5-Hydroxyisourate. Urate + NADH + H+ + Oxygen <=> 5-Hydroxyisourate + NAD+ + H2O (R09514, EC 1.14.13.113). Catalysed by FAD-dependent urate hydroxylase: AZC_1960, AZC_3772.
  Acrylic acid <=> Acrylamide. Acrylic acid + Ammonia <=> Acrylamide + H2O (R05551, EC 3.5.1.4). Catalysed by amidase: AZC_1973, AZC_2020, AZC_2499, AZC_2578, AZC_3312, AZC_3884, AZC_4430.
  Acrylamide <=> Acrylonitrile. Acrylamide <=> Acrylonitrile + H2O (R05379, EC 4.2.1.84). Catalysed by nitrile hydratase subunit alpha: AZC_3797; nitrile hydratase subunit beta: AZC_3798.
  3'-Phosphoadenylyl sulfate <=> Adenylyl sulfate. 3'-Phosphoadenylyl sulfate + H2O <=> Adenylyl sulfate + Orthophosphate (R00508, EC 3.1.3.7). Catalysed by 3'(2'), 5'-bisphosphate nucleotidase: AZC_1082.
  O-Succinyl-L-homoserine + Hydrogen sulfide <=> L-Homocysteine + Succinate (R01288, EC 2.5.1.-). Catalysed by O-succinylhomoserine sulfhydrylase: AZC_4021.
  3-Oxoadipate <=> 2-Maleylacetate. 3-Oxoadipate + NAD+ <=> 2-Maleylacetate + NADH + H+ (R02988, EC 1.3.1.32). Catalysed by maleylacetate reductase: AZC_1411.
  3-Oxoadipate <=> 2-Maleylacetate. 3-Oxoadipate + NADP+ <=> 2-Maleylacetate + NADPH + H+ (R02989, EC 1.3.1.32). Catalysed by maleylacetate reductase: AZC_1411.
  3-Oxoadipate <=> 3-Oxoadipyl-CoA. Succinyl-CoA + 3-Oxoadipate <=> Succinate + 3-Oxoadipyl-CoA (R02990, EC 2.8.3.6). Catalysed by 3-oxoadipate CoA-transferase, alpha subunit: AZC_0994; 3-oxoadipate CoA-transferase, beta subunit: AZC_0995.
  Anthranilate <=> Anthraniloyl-CoA. ATP + Anthranilate + CoA <=> AMP + Diphosphate + Anthraniloyl-CoA (R00982, EC 6.2.1.32). Catalysed by 2-aminobenzoate-CoA ligase: AZC_3184.
  Anthraniloyl-CoA <=> 2-Amino-5-oxocyclohex-1-enecarbonyl-CoA. Anthraniloyl-CoA + Oxygen + 2 NADH + 2 H+ <=> 2-Amino-5-oxocyclohex-1-enecarbonyl-CoA + H2O + 2 NAD+ (R03998, EC 1.14.13.40). Catalysed by anthraniloyl-CoA monooxygenase: AZC_3190.
  Anthraniloyl-CoA <=> 2-Amino-5-oxocyclohex-1-enecarbonyl-CoA. Anthraniloyl-CoA + Oxygen + 2 NADPH + 2 H+ <=> 2-Amino-5-oxocyclohex-1-enecarbonyl-CoA + H2O + 2 NADP+ (R03999, EC 1.14.13.40). Catalysed by anthraniloyl-CoA monooxygenase: AZC_3190.
  Nitrogen <=> Ammonia. 16 ATP + Nitrogen + 8 Reduced ferredoxin + 8 H+ + 16 H2O <=> 16 Orthophosphate + 16 ADP + 8 Oxidized ferredoxin + 2 Ammonia + Hydrogen (R05185, EC 1.18.6.1). Catalysed by nitrogenase molybdenum-iron protein alpha chain: nifD; nitrogenase iron protein NifH: nifH2, nifH1; nitrogenase molybdenum-iron protein beta chain: nifK.
  Thiosulfate <=> Sulfite. Thiosulfate + Cyanide ion <=> Sulfite + Thiocyanate (R01931, EC 2.8.1.1). Catalysed by thiosulfate/3-mercaptopyruvate sulfurtransferase: AZC_2826, AZC_3403.
  Parapyruvate <=> Pyruvate. Parapyruvate <=> 2 Pyruvate (R00008, EC 4.1.3.17). Catalysed by 4-hydroxy-4-methyl-2-oxoglutarate aldolase: AZC_1803, AZC_3351.
  D-Glucose 1-phosphate <=> UDP-glucose. UTP + D-Glucose 1-phosphate <=> Diphosphate + UDP-glucose (R00289, EC 2.7.7.9). Catalysed by UTP--glucose-1-phosphate uridylyltransferase: AZC_0162.

This pathway is Microbial metabolism in diverse environments - Azorhizobium caulinodans.
KEGG pathway azc01120
